One subsystem of Gut microbiome atlas model msp_1040c, a genome-scale metabolic model of Colibacter massiliensis (metagenomic species pangenome msp_1040c): 9 reactions.
The model file names no subsystems; reactions are grouped by the subsystem or pathway that their identifiers have in BiGG, VMH, KEGG or MetaCyc, so a group may be only a fragment of its pathway.

1. Glycerol:NAD+ oxidoreductase, EC 1.1.1.1, 1.1.1.2, 1.1.1.21, 1.1.1.72
   NADH + H+ + D-Glyceraldehyde => NAD + Glycerol  (cytosol)

2. Glycerol:NADP+ oxidoreductase, EC 1.1.1.1, 1.1.1.2, 1.1.1.21, 1.1.1.72
   NADPH + H+ + D-Glyceraldehyde => NADP + Glycerol  (cytosol)

3. D-Glyceraldehyde:NAD+ oxidoreductase, EC 1.2.1.3
   H2O + NAD + D-Glyceraldehyde => NADH + 2 H+ + Glycerate  (cytosol)

4. acyl-CoA:sn-glycerol-3-phosphate 1-O-acyltransferase, EC 2.3.1.15
   Glycerol-3-phosphate + Acyl-CoA => CoA + 1-Acyl-sn-glycerol 3-phosphate  (cytosol)

5. 1-acylglycerol-3-phosphate O-acyltransferase, EC 2.3.1.51
   1-Acyl-sn-glycerol 3-phosphate + Acyl-CoA => CoA + 1,2-diacyl-sn-glycerol 3-phosphate  (cytosol)

6. ATP:1,2-diacylglycerol 3-phosphotransferase, EC 2.7.1.107
   ATP + 1,2-Diacyl-sn-glycerol => ADP + 1,2-diacyl-sn-glycerol 3-phosphate  (cytosol)

7. UDPglucose:1,2-diacylglycerol 3-D-glucosyltransferase, EC 2.4.1.157
   UDP-glucose + 1,2-Diacyl-sn-glycerol <=> UDP + Glcbeta1->3acyl2Gro  (cytosol)

8. Diglucosyl diacylglycerol synthase, EC 2.4.1.-
   UDP-glucose + Glcbeta1->3acyl2Gro <=> UDP + Diglucosyl-diacylglycerol  (cytosol)

9. Digalactosyl-diacylglycerol galactohydrolase, EC 3.2.1.22
   H2O + DGDG => Galactose + MGDG  (cytosol)

Subsystem: Glycerolipid metabolism